# Cardiolipin Biosynthesis CL(18:2(9Z,12Z)/18:2(9Z,12Z)/16:0/18:0) (SMP0657521)

Organism: Rattus norvegicus
Category: Metabolite Pathway / Metabolic
Propagated by homology from SMP0217620

## Description
Cardiolipin (CL) is an important component of the inner mitochondrial membrane where it constitutes about 20% of the total lipid composition. It is essential for the optimal function of numerous enzymes that are involved in mitochondrial energy metabolism (Wikipedia). Cardiolipin biosynthesis occurs mainly in the mitochondria, but there also exists an alternative synthesis route for CDP-diacylglycerol that takes place in the endoplasmic reticulum. This second route may supplement this pathway. All membrane-localized enzymes are coloured dark green in the image. First, dihydroxyacetone phosphate (or glycerone phosphate) from glycolysis is used by the cytosolic enzyme glycerol-3-phosphate dehydrogenase [NAD(+)] to synthesize sn-glycerol 3-phosphate. Second, the mitochondrial outer membrane enzyme glycerol-3-phosphate acyltransferase esterifies an acyl-group to the sn-1 position of sn-glycerol 3-phosphate to form 1-acyl-sn-glycerol 3-phosphate (lysophosphatidic acid or LPA). Third, the enzyme 1-acyl-sn-glycerol-3-phosphate acyltransferase converts LPA into phosphatidic acid (PA or 1,2-diacyl-sn-glycerol 3-phosphate) by esterifying an acyl-group to the sn-2 position of the glycerol backbone. PA is then transferred to the inner mitochondrial membrane to continue cardiolipin synthesis. Fourth, magnesium-dependent phosphatidate cytidylyltransferase catalyzes the conversion of PA into CDP-diacylglycerol. Fifth, CDP-diacylglycerol--glycerol-3-phosphate 3-phosphatidyltransferase synthesizes phosphatidylglycerophosphate (PGP). Sixth, phosphatidylglycerophosphatase and protein-tyrosine phosphatase dephosphorylates PGP to form phosphatidylglycerol (PG). Last, cardiolipin synthase catalyzes the synthesis of cardiolipin by transferring a phosphatidyl group from a second CDP-diacylglycerol to PG. It requires a divalent metal cation cofactor.

## References
PMID 15057822, PMID 22673903, PMID 15489334, PMID 15632090